EMBL GEMs Lascolabacillus massiliensis SIT8: Methionine Metabolism
Organism: Lascolabacillus massiliensis SIT8
14 reactions and 8 genes.
The model file names no subsystems; reactions are grouped by the subsystem or pathway that their identifiers have in BiGG, VMH, KEGG or MetaCyc, so a group may be only a fragment of its pathway.

1. Adenosylhomocysteinase (AHCi), EC 3.3.1.1
   S-Adenosyl-L-homocysteine + H2O ⇌ Adenosine + L-Homocysteine  (cytosol)
   Genes: WP_053826368.1

2. Cystathionine beta synthase (CYSTS), EC 4.2.1.22
   L-Homocysteine + L-Serine → L-Cystathionine + H2O  (cytosol)

3. Cystathionine b-lyase (CYSTL), EC 4.4.1.8
   L-Cystathionine + H2O → L-Homocysteine + Ammonium + Pyruvate  (cytosol)
   Genes: WP_053826210.1

4. Methionine synthase (METS), EC 2.1.1.13
   5-Methyltetrahydrofolate + L-Homocysteine → H+ + L-Methionine + 5,6,7,8-Tetrahydrofolate  (cytosol)
   Genes: WP_053826862.1

5. Methionine adenosyltransferase (METAT), EC 2.5.1.6
   ATP + H2O + L-Methionine → S-Adenosyl-L-methionine + Phosphate + Diphosphate  (cytosol)
   Genes: WP_045088885.1

6. Methionine oxidation (spontaneous) (METOX1s)
   Hydrogen peroxide + L-Methionine → H2O + L-Methionine Sulfoxide  (cytosol)
   Genes: none (spontaneous)

7. L-methionine-S-oxide reductase (METSOXR1), EC 1.8.4.14
   L-Methionine Sulfoxide + Reduced thioredoxin → H2O + L-Methionine + Oxidized thioredoxin  (cytosol)
   Genes: WP_082331536.1

8. Methionine oxidation 2 (spontaneous) (METOX2s)
   Hydrogen peroxide + L-Methionine → H2O + L-methionine-R-sulfoxide  (cytosol)
   Genes: none (spontaneous)

9. L-methionine-R-sulfoxide reductase (METSOXR2), EC 1.8.4.14
   L-methionine-R-sulfoxide + Reduced thioredoxin → H2O + L-Methionine + Oxidized thioredoxin  (cytosol)
   Genes: WP_082331536.1

10. METS (METS_1), EC 2.1.1.13
   5-Methyltetrahydrofolate + L-Homocysteine → L-Methionine + 5,6,7,8-Tetrahydrofolate  (cytosol)
   Genes: WP_053826862.1

11. Homoserine O trans acetylase (HSERTA), EC 2.3.1.31
   Acetyl-CoA + L-Homoserine ⇌ CoA + O Acetyl L homoserine  (cytosol)
   Genes: WP_045089736.1 or WP_053825896.1

12. O acetylhomoserine  thiol  lyase (AHSERL2), EC 2.5.1.49
   Hydrogen sulfide + O Acetyl L homoserine → Acetate + H+ + L-Homocysteine  (cytosol)
   Genes: WP_053825896.1 or WP_053826418.1

13. Homoserine O-succinyltransferase (HSST), EC 2.3.1.46
   L-Homoserine + Succinyl-CoA → CoA + O-Succinyl-L-homoserine  (cytosol)
   Genes: WP_045089736.1

14. O-succinylhomoserine lyase (H2S) (SHSL2r), EC 2.5.1.48
   Hydrogen sulfide + O-Succinyl-L-homoserine → H+ + L-Homocysteine + Succinate  (cytosol)
   Genes: WP_053825896.1